One subsystem of ecoli_k12 (kshitijtandon/fisabio-gapseq-workshop), a genome-scale metabolic model of an organism or community that the file does not name: 21 reactions and 8 genes.

1. D-Ribose 1,5-phosphomutase, EC 5.4.2.7, 2.7.5.6
   Ribose 1-phosphate <=> ribose-5-phosphate  (cytosol)
   Genes: NP_416552.1 or NP_418800.1

2. ATP:beta-D-glucose 6-phosphotransferase, EC 2.7.1.1, 2.7.1.2
   beta-D-Glucose + ATP => H+ + ADP + beta-D-Glucose 6-phosphate  (cytosol)
   Genes: NP_414928.2 or NP_415637.1

3. alpha-D-glucose 1,6-phosphomutase, EC 5.4.2.2, 2.7.5.1
   Glucose-1-phosphate <=> beta-D-Glucose 6-phosphate  (cytosol)
   Genes: NP_416552.1

4. alpha-D-Hexose 1-phosphate 1,6-phosphomutase, EC 5.4.2.2, 2.7.5.1
   alpha-D-Hexose 1-phosphate <=> alpha-D-Hexose 6-phosphate  (cytosol)
   Genes: NP_416552.1

5. 1,4-alpha-D-Glucan:orthophosphate alpha-D-glucosyltransferase, EC 2.4.1.1
   Phosphate + Starch => Glucose-1-phosphate + Amylose  (cytosol)
   Genes: NP_417886.1 or YP_026218.1

6. alpha-D-Glucose 1-phosphate 1,6-phosphomutase, EC 5.4.2.2, 2.7.5.1
   Glucose-1-phosphate <=> D-glucose-6-phosphate  (cytosol)
   Genes: NP_416552.1

7. glycogen phosphorylase, EC 2.4.1.1
   Phosphate + branching glycogen <=> Glucose-1-phosphate + glycogen(n-1)branch  (cytosol)
   Genes: NP_417886.1 or YP_026218.1

8. Amylomaltase (maltotriose), EC 3.2.1.33, 2.4.1.25, 2.4.1.3
   Maltose + Amylotriose <=> D-Glucose + Maltotetraose  (cytosol)
   Genes: NP_417875.1 or NP_417889.1

9. ATP:D-glucose 6-phosphotransferase, EC 2.7.1.1, 2.7.1.2
   D-Glucose + ATP => H+ + ADP + D-glucose-6-phosphate  (cytosol)
   Genes: NP_414928.2 or NP_415637.1

10. Amylomaltase (maltotetraose), EC 3.2.1.33, 2.4.1.25, 2.4.1.3
   Maltose + Maltotetraose <=> D-Glucose + Maltopentaose  (cytosol)
   Genes: NP_417875.1 or NP_417889.1

11. Amylomaltase (maltopentaose), EC 3.2.1.33, 2.4.1.25, 2.4.1.3
   Maltose + Maltopentaose <=> D-Glucose + Maltohexaose  (cytosol)
   Genes: NP_417875.1 or NP_417889.1

12. Amylomaltase (maltohexaose), EC 3.2.1.33, 2.4.1.25, 2.4.1.3
   Maltose + Maltohexaose <=> D-Glucose + Maltoheptaose  (cytosol)
   Genes: NP_417875.1 or NP_417889.1

13. D-Ribose 1,5-phosphomutase, EC 5.4.2.7, 2.7.5.6
   Ribose 1-phosphate <=> alpha-D-Ribose 5-phosphate  (cytosol)
   Genes: NP_416552.1 or NP_418800.1

14. ATP:alpha-D-glucose 6-phosphotransferase, EC 2.7.1.1, 2.7.1.2
   ATP + ALPHA-D-GLUCOSE => H+ + ADP + 6-O-phosphonato-alpha-D-glucopyranose  (cytosol)
   Genes: NP_414928.2 or NP_415637.1

15. R06185, EC 2.4.1.1
   Phosphate + Dextrin => Glucose-1-phosphate + Amylose  (cytosol)
   Genes: NP_417886.1 or YP_026218.1

16. gamma-amylase (exo, acting on n=27 starch), EC 3.2.1.3
   26 H2O + starch (n=27, 3xalpha1-6, 23xalpha1-4)-e0 => 27 D-Glucose  (extracellular space)

17. gamma-amylase (exo, acting on maltotridecaose), EC 3.2.1.3
   12 H2O + Maltotridecaose-e0 => 13 D-Glucose  (extracellular space)

18. gamma-amylase (exo, acting on Maltoundecaose), EC 3.2.1.3
   10 H2O + Maltoundecaose-e0 => 11 D-Glucose  (extracellular space)

19. gamma-amylase (exo, acting on Maltooctaose), EC 3.2.1.3
   7 H2O + Maltooctaose-e0 => 8 D-Glucose  (extracellular space)

20. gamma-amylase (exo, acting on Maltohexaose), EC 3.2.1.3
   5 H2O + Maltohexaose-e0 => 6 D-Glucose  (extracellular space)

21. gamma-amylase (exo, acting on n=19 starch), EC 3.2.1.3
   18 H2O + starch (n=19, 3xalpha1-6, 15xalpha1-4)-e0 => 19 D-Glucose  (extracellular space)

Subsystem: glycogen degradation II